glycolysis I (from glucose 6-phosphate) in Lactiplantibacillus plantarum WCFS1
Subsystem of LPL_RA7 (Devlin-Moyer/macaw), a genome-scale metabolic model of Lactiplantibacillus plantarum WCFS1. It holds 10 reactions and 13 genes.

1. phosphoglucose isomerase;glucose-6-phosphate isomerase;Glucose-6-phosphate isomerase;glucose 6-phosphate isomerase;phosphohexose isomerase, EC 5.3.1.9
   D-glucose-6-phosphate ⇌ beta-D-fructofuranose 6-phosphate  (system)
   Genes: lp_2502

2. 6-phosphofructokinase;6-phosphofructose kinase, EC 2.7.1.11
   ATP + beta-D-fructofuranose 6-phosphate → ADP + fructose 1,6-bisphosphate + H+  (system)
   Genes: lp_1898

3. D-fructose-1,6-bisphosphate D-glyceraldehyde-3-phosphate-lyase (glycerone-phosphate-forming);fructose-bisphosphate aldolase;fructose bisphosphate aldolase;fructose-1,6-bisphosphate aldolase;fructose-1,6-biphosphate aldolase;fructose-1,6-phosphate aldolase, EC 4.1.2.13
   fructose 1,6-bisphosphate ⇌ glycerone phosphate + D-glyceraldehyde 3-phosphate  (system)
   Genes: lp_0330

4. triosephosphate isomerase;triose-phosphate isomerase;D-glyceraldehyde-3-phosphate aldose-ketose-isomerase;triose phosphate isomerase, EC 5.3.1.1
   D-glyceraldehyde 3-phosphate ⇌ glycerone phosphate  (system)
   Genes: lp_0791

5. glyceraldehyde-3-phosphate dehydrogenase;glyceraldehyde 3-phosphate dehydrogenase;NAD+-dependent glyceraldehyde-3-phosphate dehydrogenase;NAD-dependent glyceraldehyde-3-phosphate dehydrogenase, EC 1.2.1.12
   D-glyceraldehyde 3-phosphate + NAD+ + phosphate ⇌ 3-phospho-D-glyceroyl-phosphate + NADH + H+  (system)
   Genes: lp_0789

6. phosphoglycerate kinase;3-phosphoglycerate kinase, EC 2.7.2.3
   ATP + 3-phospho-D-glycerate ⇌ ADP + 3-phospho-D-glyceroyl-phosphate  (system)
   Genes: lp_0790

7. enolase;phosphoglycerate enolase;phosphopyruvate hydratase, EC 4.2.1.11
   2-phospho-D-glycerate ⇌ phosphoenolpyruvate + H2O  (system)
   Genes: lp_0792 or lp_1920

8. pyruvate kinase, EC 2.7.1.40
   ADP + phosphoenolpyruvate + H+ → ATP + pyruvate  (system)
   Genes: lp_1897

9. pyruvate, water dikinase;phosphoenolpyruvate synthetase, EC 2.7.9.2
   ATP + pyruvate + H2O → AMP + phosphoenolpyruvate + 2 H+ + phosphate  (system)
   Genes: lp_1274 or lp_1912

10. 2,3-bisphosphoglycerate-dependent phosphoglycerate mutase, EC 5.4.2.11
   2-phospho-D-glycerate ⇌ 3-phospho-D-glycerate  (system)
   Genes: lp_0597 or lp_3170

Genes: lp_1898, lp_0790, lp_0791, lp_0330, lp_1274, lp_1912, lp_2502, lp_0792, lp_1920, lp_1897, lp_0789, lp_0597, lp_3170